Glycosphingolipid biosynthesis - ganglio series in Streptomyces cattleya (strain ATCC 35852 / DSM 46488 / JCM 4925 / NBRC 14057 / NRRL 8057)
Subsystem of Path2Models BMID000000140354, a genome-scale metabolic model of Streptomyces cattleya (strain ATCC 35852 / DSM 46488 / JCM 4925 / NBRC 14057 / NRRL 8057). It holds 2 reactions and 2 genes.
The model assigns no subsystems; reactions are grouped by the KEGG pathway of their KEGG reaction, so a group may be only a fragment of its pathway. Arrows are two-way because the pipeline did not curate directions.

1. (N-Acetylneuraminyl)-galactosylglucosylceramide N-acetylgalactosaminyltransferase (MNXR56880_i), EC 2.4.1.165, 2.4.1.92
   H(+) + UDP + beta-D-GalNAc-(1->4)-[alpha-Neu5Ac-(2->3)]-beta-D-Gal-(1->4)-beta-D-Glc-(1<->1')-Cer ⇌ UDP-N-acetyl-alpha-D-galactosamine + alpha-N-acetylneuraminyl-(2->3)-alpha-D-galactosyl-(1->4)-beta-D-glucosyl-(1<->1)-ceramide  (intracellular)
   Genes: SCAT_1967 or SCAT_4499

2. N-Acetyl-D-galactosaminyl-(N-acetylneuraminyl)-D-galactosyl-D- glucosylceramide N-acetylhexosaminohydrolase (MNXR59672_i), EC 3.2.1.52
   H2O + beta-D-GalNAc-(1->4)-[alpha-Neu5Ac-(2->3)]-beta-D-Gal-(1->4)-beta-D-Glc-(1<->1')-Cer ⇌ N-acetyl-D-galactosamine + alpha-N-acetylneuraminyl-(2->3)-alpha-D-galactosyl-(1->4)-beta-D-glucosyl-(1<->1)-ceramide  (intracellular)
   Genes: SCAT_1967 or SCAT_4499